Pathway: Galactose metabolism - Klebsiella pneumoniae 30660/NJST258_1
KEGG pathway kpa00052
Organism: Klebsiella pneumoniae 30660/NJST258_1 (Prokaryotes > Bacteria > Enterobacteria > Klebsiella)
Derived from the reference map by orthology, which does not show that the pathway is active here.
Class: Metabolism > Carbohydrate metabolism

Galactose degradation, Leloir pathway, galactose => alpha-D-glucose-1P (module M00632, complete in this genome)
1. D-Galactose <=> alpha-D-Galactose (R10619, EC 5.1.3.3). Catalysed by aldose 1-epimerase: KPNJ1_03823.
2. alpha-D-Galactose => alpha-D-Galactose 1-phosphate. ATP + alpha-D-Galactose <=> ADP + alpha-D-Galactose 1-phosphate (R01092, EC 2.7.1.6). Catalysed by galactokinase: KPNJ1_03822.
3. alpha-D-Galactose 1-phosphate + UDP-glucose <=> UDP-alpha-D-galactose + D-Glucose 1-phosphate. UDP-glucose + alpha-D-Galactose 1-phosphate <=> D-Glucose 1-phosphate + UDP-alpha-D-galactose (R00955, EC 2.7.7.12). Catalysed by UDPglucose--hexose-1-phosphate uridylyltransferase: KPNJ1_03821.
4. UDP-alpha-D-galactose <=> UDP-glucose. UDP-glucose <=> UDP-alpha-D-galactose (R00291, EC 5.1.3.2). Catalysed by UDP-glucose 4-epimerase: KPNJ1_03820.

Galactonate degradation, De Ley-Doudoroff pathway, galactonate => glycerate-3P (module M00552, complete in this genome)
1. D-Galactonate => 2-Dehydro-3-deoxy-D-galactonate. D-Galactonate <=> 2-Dehydro-3-deoxy-D-galactonate + H2O (R03033, EC 4.2.1.6). Catalysed by galactonate dehydratase: KPNJ1_00011.
2. 2-Dehydro-3-deoxy-D-galactonate => 2-Dehydro-3-deoxy-6-phospho-D-galactonate. ATP + 2-Dehydro-3-deoxy-D-galactonate <=> ADP + 2-Dehydro-3-deoxy-6-phospho-D-galactonate (R03387, EC 2.7.1.58). Catalysed by 2-dehydro-3-deoxygalactonokinase: KPNJ1_00009, KPNJ1_04813.
3. 2-Dehydro-3-deoxy-6-phospho-D-galactonate => D-Glyceraldehyde 3-phosphate. 2-Dehydro-3-deoxy-6-phospho-D-galactonate <=> Pyruvate + D-Glyceraldehyde 3-phosphate (R01064, EC 4.1.2.21). Catalysed by 2-dehydro-3-deoxyphosphogalactonate aldolase: KPNJ1_00010, KPNJ1_04812.
4. D-Glyceraldehyde 3-phosphate => 3-Phospho-D-glyceroyl phosphate. D-Glyceraldehyde 3-phosphate + Orthophosphate + NAD+ <=> 3-Phospho-D-glyceroyl phosphate + NADH + H+ (R01061, EC 1.2.1.12). Catalysed by glyceraldehyde 3-phosphate dehydrogenase (phosphorylating): KPNJ1_02772, KPNJ1_02991, KPNJ1_03323.
5. 3-Phospho-D-glyceroyl phosphate => 3-Phospho-D-glycerate. ATP + 3-Phospho-D-glycerate <=> ADP + 3-Phospho-D-glyceroyl phosphate (R01512, EC 2.7.2.3). Catalysed by phosphoglycerate kinase: KPNJ1_00880.

Further reactions
* UDP-alpha-D-galactose <=> UDP-alpha-D-galactofuranose (R00505, EC 5.4.99.9). Catalysed by UDP-galactopyranose mutase: KPNJ1_01883.
* D-Tagatose <=> D-Tagatose 6-phosphate. ATP + D-Tagatose <=> ADP + D-Tagatose 6-phosphate (R02927, EC 2.7.1.101). Catalysed by tagatose kinase: KPNJ1_00612.
* D-Tagatose 6-phosphate <=> D-Tagatose 1,6-bisphosphate. D-Tagatose 6-phosphate + ATP <=> D-Tagatose 1,6-bisphosphate + ADP (R03236, EC 2.7.1.11). Catalysed by 6-phosphofructokinase 1: KPNJ1_05405, KPNJ1_05374; 6-phosphofructokinase 2: KPNJ1_02268.
* D-Tagatose 1,6-bisphosphate <=> Glycerone phosphate + D-Glyceraldehyde 3-phosphate (R01069, EC 4.1.2.40). Catalysed by tagatose 1,6-diphosphate aldolase GatY/KbaY: KPNJ1_00609; D-tagatose-1,6-bisphosphate aldolase subunit GatZ/KbaZ: KPNJ1_00605.
* D-Tagatose 6-phosphate <=> D-Tagatose 1,6-bisphosphate. CTP + D-Tagatose 6-phosphate <=> CDP + D-Tagatose 1,6-bisphosphate (R03237, EC 2.7.1.11). Catalysed by 6-phosphofructokinase 1: KPNJ1_05405, KPNJ1_05374; 6-phosphofructokinase 2: KPNJ1_02268.
* D-Tagatose 6-phosphate <=> D-Tagatose 1,6-bisphosphate. UTP + D-Tagatose 6-phosphate <=> UDP + D-Tagatose 1,6-bisphosphate (R03238, EC 2.7.1.11). Catalysed by 6-phosphofructokinase 1: KPNJ1_05405, KPNJ1_05374; 6-phosphofructokinase 2: KPNJ1_02268.
* D-Tagatose 6-phosphate <=> D-Tagatose 1,6-bisphosphate. ITP + D-Tagatose 6-phosphate <=> IDP + D-Tagatose 1,6-bisphosphate (R03239, EC 2.7.1.11). Catalysed by 6-phosphofructokinase 1: KPNJ1_05405, KPNJ1_05374; 6-phosphofructokinase 2: KPNJ1_02268.
* Galactitol => Galactitol 1-phosphate. Galactitol + Protein N(pi)-phospho-L-histidine <=> Galactitol 1-phosphate + Protein histidine (R05570, EC 2.7.1.200). Catalysed by galactitol PTS system EIIA component: KPNJ1_00604; galactitol PTS system EIIB component: KPNJ1_00603; galactitol PTS system EIIC component: KPNJ1_04459, KPNJ1_00602.
* Galactitol 1-phosphate => D-Tagatose 6-phosphate. Galactitol 1-phosphate + NAD+ <=> D-Tagatose 6-phosphate + NADH + H+ (R05571, EC 1.1.1.251). Catalysed by galactitol-1-phosphate 5-dehydrogenase: KPNJ1_00601.
* Lactose => alpha-D-Glucose + D-Galactose. Lactose + H2O <=> alpha-D-Glucose + D-Galactose (R01678, EC 3.2.1.23). Catalysed by beta-galactosidase: KPNJ1_05507.
* alpha-D-Glucose <=> alpha-D-Glucose 6-phosphate. ATP + alpha-D-Glucose <=> ADP + alpha-D-Glucose 6-phosphate (R01786, EC 2.7.1.2). Catalysed by glucokinase: KPNJ1_01597.
* Galactan => D-Galactose. Galactan + H2O <=> D-Galactose + Galactan (R01105, EC 3.2.1.23). Catalysed by beta-galactosidase: KPNJ1_05507; beta-galactosidase: KPNJ1_04259.
* alpha-D-Galactosyl-(1->3)-1D-myo-inositol <=> D-Galactose + myo-Inositol. alpha-D-Galactosyl-(1->3)-1D-myo-inositol + H2O <=> myo-Inositol + D-Galactose (R01194, EC 3.2.1.22). Catalysed by alpha-galactosidase: KPNJ1_05394.
* Raffinose => Sucrose. Raffinose + H2O <=> D-Galactose + Sucrose (R01103, EC 3.2.1.22). Catalysed by alpha-galactosidase: KPNJ1_05394.
* Sucrose => D-Glucose + D-Fructose. Sucrose + H2O <=> D-Fructose + D-Glucose (R00801, EC 3.2.1.20, 3.2.1.26). Catalysed by alpha-glucosidase: KPNJ1_04355, KPNJ1_03725; beta-fructofuranosidase: KPNJ1_00983, KPNJ1_04096.
* Raffinose => Melibiose. Raffinose + H2O <=> Melibiose + D-Fructose (R02410, EC 3.2.1.26). Catalysed by beta-fructofuranosidase: KPNJ1_00983, KPNJ1_04096.
* Melibiose => D-Galactose + D-Glucose. Melibiose + H2O <=> D-Galactose + D-Glucose (R01101, EC 3.2.1.22). Catalysed by alpha-galactosidase: KPNJ1_05394.
* Stachyose => D-Galactose + Raffinose. Stachyose + H2O <=> Raffinose + D-Galactose (R03634, EC 3.2.1.22). Catalysed by alpha-galactosidase: KPNJ1_05394.
* Stachyose => D-Gal alpha 1->6D-Gal alpha 1->6D-Glucose. Stachyose + H2O <=> D-Gal alpha 1->6D-Gal alpha 1->6D-Glucose + D-Fructose (R03635, EC 3.2.1.26). Catalysed by beta-fructofuranosidase: KPNJ1_00983, KPNJ1_04096.
* D-Gal alpha 1->6D-Gal alpha 1->6D-Glucose => Melibiose + D-Galactose. D-Gal alpha 1->6D-Gal alpha 1->6D-Glucose + H2O <=> D-Galactose + Melibiose (R05549, EC 3.2.1.22). Catalysed by alpha-galactosidase: KPNJ1_05394.
* D-Glucose 1-phosphate <=> UDP-glucose. UTP + D-Glucose 1-phosphate <=> Diphosphate + UDP-glucose (R00289, EC 2.7.7.9). Catalysed by UTP--glucose-1-phosphate uridylyltransferase: KPNJ1_02244, KPNJ1_01849.
* D-Glucose 1-phosphate <=> alpha-D-Glucose 6-phosphate (R00959, EC 5.4.2.2). Catalysed by phosphoglucomutase: KPNJ1_03873.
* 3-beta-D-Galactosyl-sn-glycerol <=> Glycerol + D-Galactose. 3-beta-D-Galactosyl-sn-glycerol + H2O <=> D-Galactose + Glycerol (R01104, EC 3.2.1.22). Catalysed by alpha-galactosidase: KPNJ1_05394.
* Epimelibiose <=> D-Mannose + D-Galactose. Epimelibiose + H2O <=> D-Mannose + D-Galactose (R01329, EC 3.2.1.22). Catalysed by alpha-galactosidase: KPNJ1_05394.
* Melibiitol <=> D-Sorbitol + D-Galactose. Melibiitol + H2O <=> D-Sorbitol + D-Galactose (R02926, EC 3.2.1.22). Catalysed by alpha-galactosidase: KPNJ1_05394.

Modules complete in this genome
* Galactonate degradation, De Ley-Doudoroff pathway, galactonate => glycerate-3P (M00552)
* Galactose degradation, Leloir pathway, galactose => alpha-D-glucose-1P (M00632)
* UDP-Gal biosynthesis, Gal => UDP-Gal (M00554)
* UDP-Galf biosynthesis, UDP-Glc => UDP-Galf (M01004)
